Pathway: Toluene degradation - Gordonia sp. PS3
KEGG pathway gop00623
Organism: Gordonia sp. PS3 (Prokaryotes > Bacteria > Actinomycetota > Gordonia)
The steps and any description are KEGG's general ones. This genome's genes are matched to them by orthology.
Only part of this genome's gene assignments is listed here.
Class: Metabolism > Xenobiotics biodegradation and metabolism

Reactions
4-Methylcatechol => 3-Methyl-cis,cis-hexadienedioate. 4-Methylcatechol + Oxygen <=> 3-Methyl-cis,cis-hexadienedioate (R05299, EC 1.13.11.1). Catalysed by catechol 1,2-dioxygenase: catA (ACE11G_16405).
2-Chloro-5-methylmaleylacetate => 5-Methylmaleylacetate. 2-Chloro-5-methylmaleylacetate + NADH + H+ <=> 5-Methylmaleylacetate + NAD+ + Hydrochloric acid (R09223, EC 1.3.1.32). Catalysed by maleylacetate reductase: ACE11G_09830.
5-Methylmaleylacetate => 2-Methyl-3-oxoadipate. 5-Methylmaleylacetate + NADH + H+ <=> 2-Methyl-3-oxoadipate + NAD+ (R09224, EC 1.3.1.32). Catalysed by maleylacetate reductase: ACE11G_09830.
